AGORA2 Escherichia coli P0302293 10: Transport, periplasmatic (part 6 of 6)
Organism: Escherichia coli P0302293 10
1146 reactions.

reaction | equation | compartment | EC | gene rule | PMID
SCH 488128 diffusion extracellular to periplasm | SCH 488128 [extracellular space] <=> SCH 488128 [periplasm] | several | - | - | -
Glucuronate transport in via proton symport SCH 488128, periplasmatic | proton [periplasm] + SCH 488128 [periplasm] => proton [cytosol] + SCH 488128 [cytosol] | several | - | - | -
SCH 57871 Glucuronide diffusion extracellular to periplasm | SCH 57871 Glucuronide [extracellular space] <=> SCH 57871 Glucuronide [periplasm] | several | - | - | -
Glucuronate transport in via proton symport SCH 57871 Glucuronide, periplasmatic | proton [periplasm] + SCH 57871 Glucuronide [periplasm] => proton [cytosol] + SCH 57871 Glucuronide [cytosol] | several | - | - | -
beta-glucuronidase reaction product export SCH 57871, periplasmatic | SCH 57871 [cytosol] => SCH 57871 [periplasm] | several | - | - | -
SCH 57871 diffusion extracellular to periplasm | SCH 57871 [extracellular space] <=> SCH 57871 [periplasm] | several | - | - | -
selenite diffusion extracellular to periplasm | selenite [extracellular space] <=> selenite [periplasm] | several | - | - | -
selenate diffusion extracellular to periplasm | selenate [extracellular space] <=> selenate [periplasm] | several | - | - | -
D-serine diffusion extracellular to periplasm | D-serine [extracellular space] <=> D-serine [periplasm] | several | - | - | -
d_Serine transport via proton symport, periplasmatic | proton [periplasm] + D-serine [periplasm] <=> proton [cytosol] + D-serine [cytosol] | several | - | - | -
L-serine diffusion extracellular to periplasm | L-serine [extracellular space] <=> L-serine [periplasm] | several | - | - | -
Major Facilitator (Mfs) Tcdb:2.A.18.8.1, periplasmatic | proton [periplasm] + L-serine [periplasm] => proton [cytosol] + L-serine [cytosol] | several | - | - | -
Major Facilitator (Mfs) Tcdb:2.A.1.44.1, periplasmatic | L-serine [periplasm] <=> L-serine [cytosol] | several | - | - | -
Nw 1689 Acyl Glucuronide diffusion extracellular to periplasm | Nw 1689 Acyl Glucuronide [extracellular space] <=> Nw 1689 Acyl Glucuronide [periplasm] | several | - | - | -
Glucuronate transport in via proton symport Nw 1689 Acyl Glucuronide, periplasmatic | proton [periplasm] + Nw 1689 Acyl Glucuronide [periplasm] => proton [cytosol] + Nw 1689 Acyl Glucuronide [cytosol] | several | - | - | -
beta-glucuronidase reaction product export Nw 1689 (N-Dealkylated Safinamide), periplasmatic | Nw 1689 (N-Dealkylated Safinamide) [cytosol] => Nw 1689 (N-Dealkylated Safinamide) [periplasm] | several | - | - | -
Nw 1689 (N-Dealkylated Safinamide) diffusion extracellular to periplasm | Nw 1689 (N-Dealkylated Safinamide) [extracellular space] <=> Nw 1689 (N-Dealkylated Safinamide) [periplasm] | several | - | - | -
Sulfathiazole Glucuronide diffusion extracellular to periplasm | Sulfathiazole Glucuronide [extracellular space] <=> Sulfathiazole Glucuronide [periplasm] | several | - | - | -
Glucuronate transport in via proton symport Sulfathiazole Glucuronide, periplasmatic | proton [periplasm] + Sulfathiazole Glucuronide [periplasm] => proton [cytosol] + Sulfathiazole Glucuronide [cytosol] | several | - | - | -
beta-glucuronidase reaction product export Sulfathiazole, periplasmatic | Sulfathiazole [cytosol] => Sulfathiazole [periplasm] | several | - | - | -
Sulfathiazole diffusion extracellular to periplasm | Sulfathiazole [extracellular space] <=> Sulfathiazole [periplasm] | several | - | - | -
Siroheme diffusion extracellular to periplasm | Siroheme [extracellular space] <=> Siroheme [periplasm] | several | - | - | -
Siroheme transport via ABC system, periplasmatic | ATP [cytosol] + Water [cytosol] + Siroheme [periplasm] => ADP [cytosol] + proton [cytosol] + hydrogenphosphate [cytosol] + Siroheme [cytosol] | several | - | - | -
simvastatin-acyl-glucuronide diffusion extracellular to periplasm | simvastatin-acyl-glucuronide [extracellular space] <=> simvastatin-acyl-glucuronide [periplasm] | several | - | - | -
Glucuronate transport in via proton symport simvastatin-acyl-glucuronide, periplasmatic | proton [periplasm] + simvastatin-acyl-glucuronide [periplasm] => proton [cytosol] + simvastatin-acyl-glucuronide [cytosol] | several | - | - | -
2-Sulfamoylacetylphenol Glucuronide diffusion extracellular to periplasm | 2-Sulfamoylacetylphenol Glucuronide [extracellular space] <=> 2-Sulfamoylacetylphenol Glucuronide [periplasm] | several | - | - | -
Glucuronate transport in via proton symport 2-Sulfamoylacetylphenol Glucuronide, periplasmatic | proton [periplasm] + 2-Sulfamoylacetylphenol Glucuronide [periplasm] => proton [cytosol] + 2-Sulfamoylacetylphenol Glucuronide [cytosol] | several | - | - | -
beta-glucuronidase reaction product export 2-Sulfamoylacetylphenol, periplasmatic | 2-Sulfamoylacetylphenol [cytosol] => 2-Sulfamoylacetylphenol [periplasm] | several | - | - | -
2-Sulfamoylacetylphenol diffusion extracellular to periplasm | 2-Sulfamoylacetylphenol [extracellular space] <=> 2-Sulfamoylacetylphenol [periplasm] | several | - | - | -
beta-glucuronidase reaction product export simvastatin dihydroxy acid form, periplasmatic | simvastatin dihydroxy acid form [cytosol] => simvastatin dihydroxy acid form [periplasm] | several | - | - | -
simvastatin dihydroxy acid form diffusion extracellular to periplasm | simvastatin dihydroxy acid form [extracellular space] <=> simvastatin dihydroxy acid form [periplasm] | several | - | - | -
SN38 glucuronide diffusion extracellular to periplasm | SN38 glucuronide [extracellular space] <=> SN38 glucuronide [periplasm] | several | - | - | -
Glucuronate transport in via proton symport SN38 glucuronide, periplasmatic | proton [periplasm] + SN38 glucuronide [periplasm] => proton [cytosol] + SN38 glucuronide [cytosol] | several | - | - | -
beta-glucuronidase reaction product export SN-38 (active metabolite of irinotecan), periplasmatic | SN-38 [cytosol] => SN-38 [periplasm] | several | - | - | -
SN-38 diffusion extracellular to periplasm | SN-38 [extracellular space] <=> SN-38 [periplasm] | several | - | - | -
sulfate diffusion extracellular to periplasm | sulfate [extracellular space] <=> sulfate [periplasm] | several | - | - | -
sulfate transport in via proton symport, periplasmatic | proton [periplasm] + sulfate [periplasm] <=> proton [cytosol] + sulfate [cytosol] | several | - | - | -
sulfate transport via ABC system, periplasmatic | ATP [cytosol] + Water [cytosol] + sulfate [periplasm] => ADP [cytosol] + proton [cytosol] + hydrogenphosphate [cytosol] + sulfate [cytosol] | several | 3.6.3.25 | - | -
Spermidine diffusion extracellular to periplasm | Spermidine [extracellular space] <=> Spermidine [periplasm] | several | - | - | -
spermidine transport via ABC system, periplasmatic | ATP [cytosol] + Water [cytosol] + Spermidine [periplasm] => ADP [cytosol] + proton [cytosol] + hydrogenphosphate [cytosol] + Spermidine [cytosol] | several | 3.6.3.31 | - | -
Sulfinpyrazone Glucuronide diffusion extracellular to periplasm | Sulfinpyrazone Glucuronide [extracellular space] <=> Sulfinpyrazone Glucuronide [periplasm] | several | - | - | -
Glucuronate transport in via proton symport Sulfinpyrazone Glucuronide, periplasmatic | proton [periplasm] + Sulfinpyrazone Glucuronide [periplasm] => proton [cytosol] + Sulfinpyrazone Glucuronide [cytosol] | several | - | - | -
Sulfinpyrazone Sulfone Glucuronide diffusion extracellular to periplasm | Sulfinpyrazone Sulfone Glucuronide [extracellular space] <=> Sulfinpyrazone Sulfone Glucuronide [periplasm] | several | - | - | -
Glucuronate transport in via proton symport Sulfinpyrazone Sulfone Glucuronide, periplasmatic | proton [periplasm] + Sulfinpyrazone Sulfone Glucuronide [periplasm] => proton [cytosol] + Sulfinpyrazone Sulfone Glucuronide [cytosol] | several | - | - | -
beta-glucuronidase reaction product export Sulfinpyrazone Sulfone, periplasmatic | Sulfinpyrazone Sulfone [cytosol] => Sulfinpyrazone Sulfone [periplasm] | several | - | - | -
Sulfinpyrazone Sulfone diffusion extracellular to periplasm | Sulfinpyrazone Sulfone [extracellular space] <=> Sulfinpyrazone Sulfone [periplasm] | several | - | - | -
beta-glucuronidase reaction product export Sulfinpyrazone, periplasmatic | Sulfinpyrazone [cytosol] => Sulfinpyrazone [periplasm] | several | - | - | -
Sulfinpyrazone diffusion extracellular to periplasm | Sulfinpyrazone [extracellular space] <=> Sulfinpyrazone [periplasm] | several | - | - | -
Sitagliptin M3 (Ether Glucuronide Conjugate Of A Hydroxylated Derivative) diffusion extracellular to periplasm | Sitagliptin M3 (Ether Glucuronide Conjugate Of A Hydroxylated Derivative) [extracellular space] <=> Sitagliptin M3 (Ether Glucuronide Conjugate Of A Hydroxylated Derivative) [periplasm] | several | - | - | -
Glucuronate transport in via proton symport Sitagliptin M3 (Ether Glucuronide Conjugate Of A Hydroxylated Derivative), periplasm... <Preview truncated at 128 characters> | proton [periplasm] + Sitagliptin M3 (Ether Glucuronide Conjugate Of A Hydroxylated Derivative) [periplasm] => proton [cytosol] + Sitagliptin M3 (Ether Glucuronide Conjugate Of A Hydroxylated Derivative) [cytosol] | several | - | - | -
Sitagliptin M4 (N-Carbomyl Glucuronide Conjugate) diffusion extracellular to periplasm | Sitagliptin M4 (N-Carbomyl Glucuronide Conjugate) [extracellular space] <=> Sitagliptin M4 (N-Carbomyl Glucuronide Conjugate) [periplasm] | several | - | - | -
Glucuronate transport in via proton symport Sitagliptin M4 (N-Carbomyl Glucuronide Conjugate), periplasmatic | proton [periplasm] + Sitagliptin M4 (N-Carbomyl Glucuronide Conjugate) [periplasm] => proton [cytosol] + Sitagliptin M4 (N-Carbomyl Glucuronide Conjugate) [cytosol] | several | - | - | -
beta-glucuronidase reaction product export Sitagliptin, periplasmatic | Sitagliptin [cytosol] => Sitagliptin [periplasm] | several | - | - | -
Sitagliptin diffusion extracellular to periplasm | Sitagliptin [extracellular space] <=> Sitagliptin [periplasm] | several | - | - | -
Sucrose diffusion extracellular to periplasm | Sucrose [extracellular space] <=> Sucrose [periplasm] | several | - | - | -
sucrose transport via PEP:Pyr PTS, periplasmatic | Phosphoenolpyruvate [cytosol] + Sucrose [periplasm] => Pyruvate [cytosol] + Sucrose 6-phosphate [cytosol] | several | - | - | -
sulfoacetate diffusion extracellular to periplasm | sulfoacetate [extracellular space] <=> sulfoacetate [periplasm] | several | - | - | -
sulfoacetate transport via ABC system, periplasmatic | ATP [cytosol] + Water [cytosol] + sulfoacetate [periplasm] => ADP [cytosol] + proton [cytosol] + hydrogenphosphate [cytosol] + sulfoacetate [cytosol] | several | - | - | -
S-4-Hydroxywarfarin Glucuronate diffusion extracellular to periplasm | S-4-Hydroxywarfarin Glucuronate [extracellular space] <=> S-4-Hydroxywarfarin Glucuronate [periplasm] | several | - | - | -
Glucuronate transport in via proton symport S-4-Hydroxywarfarin Glucuronate, periplasmatic | S-4-Hydroxywarfarin Glucuronate [periplasm] + proton [periplasm] => S-4-Hydroxywarfarin Glucuronate [cytosol] + proton [cytosol] | several | - | - | -
beta-glucuronidase reaction product export S-4-Hydroxywarfarin, periplasmatic | S-4-Hydroxywarfarin [cytosol] => S-4-Hydroxywarfarin [periplasm] | several | - | - | -
S-4-Hydroxywarfarin diffusion extracellular to periplasm | S-4-Hydroxywarfarin [extracellular space] <=> S-4-Hydroxywarfarin [periplasm] | several | - | - | -
S-6-Hydroxywarfarin Glucuronate diffusion extracellular to periplasm | S-6-Hydroxywarfarin Glucuronate [extracellular space] <=> S-6-Hydroxywarfarin Glucuronate [periplasm] | several | - | - | -
Glucuronate transport in via proton symport S-6-Hydroxywarfarin Glucuronate, periplasmatic | S-6-Hydroxywarfarin Glucuronate [periplasm] + proton [periplasm] => S-6-Hydroxywarfarin Glucuronate [cytosol] + proton [cytosol] | several | - | - | -
beta-glucuronidase reaction product export S-6-Hydroxywarfarin, periplasmatic | S-6-Hydroxywarfarin [cytosol] => S-6-Hydroxywarfarin [periplasm] | several | - | - | -
S-6-Hydroxywarfarin diffusion extracellular to periplasm | S-6-Hydroxywarfarin [extracellular space] <=> S-6-Hydroxywarfarin [periplasm] | several | - | - | -
D-Tagaturonate diffusion extracellular to periplasm | D-Tagaturonate [extracellular space] <=> D-Tagaturonate [periplasm] | several | - | - | -
D-Tagaturonate transport via ABC system, periplasmatic | ATP [cytosol] + Water [cytosol] + D-Tagaturonate [periplasm] => ADP [cytosol] + proton [cytosol] + hydrogenphosphate [cytosol] + D-Tagaturonate [cytosol] | several | - | - | -
N-(2-Methyl-3-Chlorophenyl)-Anthranilic Acid diffusion extracellular to periplasm | N-(2-Methyl-3-Chlorophenyl)-Anthranilic Acid [extracellular space] <=> N-(2-Methyl-3-Chlorophenyl)-Anthranilic Acid [periplasm] | several | - | - | -
Glucuronate transport in via proton symport N-(2-Methyl-3-Chlorophenyl)-Anthranilic Acid, periplasmatic | proton [periplasm] + N-(2-Methyl-3-Chlorophenyl)-Anthranilic Acid [periplasm] => proton [cytosol] + N-(2-Methyl-3-Chlorophenyl)-Anthranilic Acid [cytosol] | several | - | - | -
Taurine diffusion extracellular to periplasm | Taurine [extracellular space] <=> Taurine [periplasm] | several | - | - | -
taurine transport via ABC system, periplasmatic | ATP [cytosol] + Water [cytosol] + Taurine [periplasm] => ADP [cytosol] + proton [cytosol] + hydrogenphosphate [cytosol] + Taurine [cytosol] | several | 3.6.3.36 | - | -
Troglitazone Glucuronide diffusion extracellular to periplasm | Troglitazone Glucuronide [extracellular space] <=> Troglitazone Glucuronide [periplasm] | several | - | - | -
Glucuronate transport in via proton symport Troglitazone Glucuronide, periplasmatic | proton [periplasm] + Troglitazone Glucuronide [periplasm] => proton [cytosol] + Troglitazone Glucuronide [cytosol] | several | - | - | -
beta-glucuronidase reaction product export Troglitazone, periplasmatic | Troglitazone [cytosol] => Troglitazone [periplasm] | several | - | - | -
Troglitazone diffusion extracellular to periplasm | Troglitazone [extracellular space] <=> Troglitazone [periplasm] | several | - | - | -
Tetrahydrofolate secretion, periplasmatic | 5,6,7,8-Tetrahydrofolate [cytosol] => 5,6,7,8-Tetrahydrofolate [periplasm] | several | - | - | -
5,6,7,8-Tetrahydrofolate diffusion extracellular to periplasm | 5,6,7,8-Tetrahydrofolate [extracellular space] <=> 5,6,7,8-Tetrahydrofolate [periplasm] | several | - | - | -
Thiamin diffusion extracellular to periplasm | Thiamin [extracellular space] <=> Thiamin [periplasm] | several | - | - | -
thiamine transport via ABC system, periplasmatic | ATP [cytosol] + Water [cytosol] + Thiamin [periplasm] => ADP [cytosol] + proton [cytosol] + hydrogenphosphate [cytosol] + Thiamin [cytosol] | several | - | - | -
Thiamine export via diffusion, periplasmatic | Thiamin [cytosol] => Thiamin [periplasm] | several | - | - | -
L-threonine diffusion extracellular to periplasm | L-threonine [extracellular space] <=> L-threonine [periplasm] | several | - | - | -
L-threonine reversible transport via proton symport, periplasmatic | proton [periplasm] + L-threonine [periplasm] <=> proton [cytosol] + L-threonine [cytosol] | several | - | - | -
beta-glucuronidase reaction product export thiomethyl-sulphoxide-conjugate-acetaminophen, periplasmatic | thiomethyl-sulphoxide-conjugate-acetaminophen [cytosol] => thiomethyl-sulphoxide-conjugate-acetaminophen [periplasm] | several | - | - | -
thiomethyl-sulphoxide-conjugate-acetaminophen diffusion extracellular to periplasm | thiomethyl-sulphoxide-conjugate-acetaminophen [extracellular space] <=> thiomethyl-sulphoxide-conjugate-acetaminophen [periplasm] | several | - | - | -
Thymidine diffusion extracellular to periplasm | Thymidine [extracellular space] <=> Thymidine [periplasm] | several | - | - | -
Thymidine Transport in via Proton Symport Reversible, periplasmatic | proton [periplasm] + Thymidine [periplasm] <=> proton [cytosol] + Thymidine [cytosol] | several | - | - | -
Thymidine Transport in via Sodium Symport, periplasmatic | Sodium [periplasm] + Thymidine [periplasm] => Sodium [cytosol] + Thymidine [cytosol] | several | - | - | -
beta-glucuronidase reaction product export Tolfenamic Acid 1A, periplasmatic | Tolfenamic Acid 1A [cytosol] => Tolfenamic Acid 1A [periplasm] | several | - | - | -
Tolfenamic Acid 1A diffusion extracellular to periplasm | Tolfenamic Acid 1A [extracellular space] <=> Tolfenamic Acid 1A [periplasm] | several | - | - | -
beta-glucuronidase reaction product export Tolfenamic Acid 1B, periplasmatic | Tolfenamic Acid 1B [cytosol] => Tolfenamic Acid 1B [periplasm] | several | - | - | -
Tolfenamic Acid 1B diffusion extracellular to periplasm | Tolfenamic Acid 1B [extracellular space] <=> Tolfenamic Acid 1B [periplasm] | several | - | - | -
beta-glucuronidase reaction product export Tolfenamic Acid 1X, periplasmatic | Tolfenamic Acid 1X [cytosol] => Tolfenamic Acid 1X [periplasm] | several | - | - | -
Tolfenamic Acid 1X diffusion extracellular to periplasm | Tolfenamic Acid 1X [extracellular space] <=> Tolfenamic Acid 1X [periplasm] | several | - | - | -
beta-glucuronidase reaction product export Tolfenamic Acid 2A, periplasmatic | Tolfenamic Acid 2A [cytosol] => Tolfenamic Acid 2A [periplasm] | several | - | - | -
Tolfenamic Acid 2A diffusion extracellular to periplasm | Tolfenamic Acid 2A [extracellular space] <=> Tolfenamic Acid 2A [periplasm] | several | - | - | -
beta-glucuronidase reaction product export Tolfenamic Acid 2, periplasmatic | Tolfenamic Acid 2 [cytosol] => Tolfenamic Acid 2 [periplasm] | several | - | - | -
Tolfenamic Acid 2 diffusion extracellular to periplasm | Tolfenamic Acid 2 [extracellular space] <=> Tolfenamic Acid 2 [periplasm] | several | - | - | -
beta-glucuronidase reaction product export Tolfenamic Acid 3, periplasmatic | Tolfenamic Acid 3 [cytosol] => Tolfenamic Acid 3 [periplasm] | several | - | - | -
Tolfenamic Acid 3 diffusion extracellular to periplasm | Tolfenamic Acid 3 [extracellular space] <=> Tolfenamic Acid 3 [periplasm] | several | - | - | -
beta-glucuronidase reaction product export Tolfenamic Acid 4, periplasmatic | Tolfenamic Acid 4 [cytosol] => Tolfenamic Acid 4 [periplasm] | several | - | - | -
Tolfenamic Acid 4 diffusion extracellular to periplasm | Tolfenamic Acid 4 [extracellular space] <=> Tolfenamic Acid 4 [periplasm] | several | - | - | -
N-(2-Hydroxymethyl-3-Chlorophenyl)-Anthranilic Acid  diffusion extracellular to periplasm | N-(2-Hydroxymethyl-3-Chlorophenyl)-Anthranilic Acid [extracellular space] <=> N-(2-Hydroxymethyl-3-Chlorophenyl)-Anthranilic Acid [periplasm] | several | - | - | -
Glucuronate transport in via proton symport N-(2-Hydroxymethyl-3-Chlorophenyl)-Anthranilic Acid, periplasmatic | proton [periplasm] + N-(2-Hydroxymethyl-3-Chlorophenyl)-Anthranilic Acid [periplasm] => proton [cytosol] + N-(2-Hydroxymethyl-3-Chlorophenyl)-Anthranilic Acid [cytosol] | several | - | - | -
N-(2-Hydroxymethyl-3-Chloro-4-Hydroxyphenyl)-Anthranilic Acid  diffusion extracellular to periplasm | N-(2-Hydroxymethyl-3-Chloro-4-Hydroxyphenyl)-Anthranilic Acid [extracellular space] <=> N-(2-Hydroxymethyl-3-Chloro-4-Hydroxyphenyl)-Anthranilic Acid [periplasm] | several | - | - | -
Glucuronate transport in via proton symport N-(2-Hydroxymethyl-3-Chloro-4-Hydroxyphenyl)-Anthranilic Acid, periplasmatic | proton [periplasm] + N-(2-Hydroxymethyl-3-Chloro-4-Hydroxyphenyl)-Anthranilic Acid [periplasm] => proton [cytosol] + N-(2-Hydroxymethyl-3-Chloro-4-Hydroxyphenyl)-Anthranilic Acid [cytosol] | several | - | - | -
N-(2-Formyl-3-Chlorophenyl) Anthranilic Acid  diffusion extracellular to periplasm | N-(2-Formyl-3-Chlorophenyl) Anthranilic Acid [extracellular space] <=> N-(2-Formyl-3-Chlorophenyl) Anthranilic Acid [periplasm] | several | - | - | -
Glucuronate transport in via proton symport N-(2-Formyl-3-Chlorophenyl) Anthranilic Acid, periplasmatic | proton [periplasm] + N-(2-Formyl-3-Chlorophenyl) Anthranilic Acid [periplasm] => proton [cytosol] + N-(2-Formyl-3-Chlorophenyl) Anthranilic Acid [cytosol] | several | - | - | -
Tolfenamic Acid M4A diffusion extracellular to periplasm | Tolfenamic Acid M4A [extracellular space] <=> Tolfenamic Acid M4A [periplasm] | several | - | - | -
Glucuronate transport in via proton symport Tolfenamic Acid M4A, periplasmatic | proton [periplasm] + Tolfenamic Acid M4A [periplasm] => proton [cytosol] + Tolfenamic Acid M4A [cytosol] | several | - | - | -
N-(2-Methyl-3- Chloro-4-Hydroxyphenyl)-Anthranilic Acid  diffusion extracellular to periplasm | N-(2-Methyl-3- Chloro-4-Hydroxyphenyl)-Anthranilic Acid [extracellular space] <=> N-(2-Methyl-3- Chloro-4-Hydroxyphenyl)-Anthranilic Acid [periplasm] | several | - | - | -
Glucuronate transport in via proton symport N-(2-Methyl-3- Chloro-4-Hydroxyphenyl)-Anthranilic Acid, periplasmatic | proton [periplasm] + N-(2-Methyl-3- Chloro-4-Hydroxyphenyl)-Anthranilic Acid [periplasm] => proton [cytosol] + N-(2-Methyl-3- Chloro-4-Hydroxyphenyl)-Anthranilic Acid [cytosol] | several | - | - | -
Tolfenamic Acid M5A diffusion extracellular to periplasm | Tolfenamic Acid M5A [extracellular space] <=> Tolfenamic Acid M5A [periplasm] | several | - | - | -
Glucuronate transport in via proton symport Tolfenamic Acid M5A, periplasmatic | proton [periplasm] + Tolfenamic Acid M5A [periplasm] => proton [cytosol] + Tolfenamic Acid M5A [cytosol] | several | - | - | -
Tolfenamic Acid M5B diffusion extracellular to periplasm | Tolfenamic Acid M5B [extracellular space] <=> Tolfenamic Acid M5B [periplasm] | several | - | - | -
Glucuronate transport in via proton symport Tolfenamic Acid M5B, periplasmatic | proton [periplasm] + Tolfenamic Acid M5B [periplasm] => proton [cytosol] + Tolfenamic Acid M5B [cytosol] | several | - | - | -
N-(2-Methyl-3-Chloro-5-Hydroxyphenyl)-Anthranilic Acid  diffusion extracellular to periplasm | N-(2-Methyl-3-Chloro-5-Hydroxyphenyl)-Anthranilic Acid [extracellular space] <=> N-(2-Methyl-3-Chloro-5-Hydroxyphenyl)-Anthranilic Acid [periplasm] | several | - | - | -
Glucuronate transport in via proton symport N-(2-Methyl-3-Chloro-5-Hydroxyphenyl)-Anthranilic Acid, periplasmatic | proton [periplasm] + N-(2-Methyl-3-Chloro-5-Hydroxyphenyl)-Anthranilic Acid [periplasm] => proton [cytosol] + N-(2-Methyl-3-Chloro-5-Hydroxyphenyl)-Anthranilic Acid [cytosol] | several | - | - | -
beta-glucuronidase reaction product export N-(2-Methyl-3-Chloro-5-Hydroxyphenyl)-Anthranilic Acid, periplasmatic | N-(2-Methyl-3-Chloro-5-Hydroxyphenyl)-Anthranilic Acid [cytosol] => N-(2-Methyl-3-Chloro-5-Hydroxyphenyl)-Anthranilic Acid [periplasm] | several | - | - | -
N-(2-Carboxy-3-Chlorophenyl)-Anthranilic Acid  diffusion extracellular to periplasm | N-(2-Carboxy-3-Chlorophenyl)-Anthranilic Acid [extracellular space] <=> N-(2-Carboxy-3-Chlorophenyl)-Anthranilic Acid [periplasm] | several | - | - | -
Glucuronate transport in via proton symport N-(2-Carboxy-3-Chlorophenyl)-Anthranilic Acid, periplasmatic | proton [periplasm] + N-(2-Carboxy-3-Chlorophenyl)-Anthranilic Acid [periplasm] => proton [cytosol] + N-(2-Carboxy-3-Chlorophenyl)-Anthranilic Acid [cytosol] | several | - | - | -
N-(2-Methyl-3-Chloro-4-Metoxyphenyl)-Anthranilic Acid  diffusion extracellular to periplasm | N-(2-Methyl-3-Chloro-4-Metoxyphenyl)-Anthranilic Acid [extracellular space] <=> N-(2-Methyl-3-Chloro-4-Metoxyphenyl)-Anthranilic Acid [periplasm] | several | - | - | -
Glucuronate transport in via proton symport N-(2-Methyl-3-Chloro-4-Metoxyphenyl)-Anthranilic Acid, periplasmatic | proton [periplasm] + N-(2-Methyl-3-Chloro-4-Metoxyphenyl)-Anthranilic Acid [periplasm] => proton [cytosol] + N-(2-Methyl-3-Chloro-4-Metoxyphenyl)-Anthranilic Acid [cytosol] | several | - | - | -
beta-glucuronidase reaction product export Tolfenamic Acid, periplasmatic | Tolfenamic Acid [cytosol] => Tolfenamic Acid [periplasm] | several | - | - | -
Tolfenamic Acid diffusion extracellular to periplasm | Tolfenamic Acid [extracellular space] <=> Tolfenamic Acid [periplasm] | several | - | - | -
Telmisartan Glucuronide diffusion extracellular to periplasm | Telmisartan Glucuronide [extracellular space] <=> Telmisartan Glucuronide [periplasm] | several | - | - | -
Glucuronate transport in via proton symport Telmisartan Glucuronide, periplasmatic | proton [periplasm] + Telmisartan Glucuronide [periplasm] => proton [cytosol] + Telmisartan Glucuronide [cytosol] | several | - | - | -
beta-glucuronidase reaction product export Telmisartan, periplasmatic | Telmisartan [cytosol] => Telmisartan [periplasm] | several | - | - | -
Telmisartan diffusion extracellular to periplasm | Telmisartan [extracellular space] <=> Telmisartan [periplasm] | several | - | - | -
beta-glucuronidase reaction product export thiomethyl-conjugate-acetaminophen, periplasmatic | thiomethyl-conjugate-acetaminophen [cytosol] => thiomethyl-conjugate-acetaminophen [periplasm] | several | - | - | -
thiomethyl-conjugate-acetaminophen diffusion extracellular to periplasm | thiomethyl-conjugate-acetaminophen [extracellular space] <=> thiomethyl-conjugate-acetaminophen [periplasm] | several | - | - | -
Trimethylamine N-oxide diffusion extracellular to periplasm | Trimethylamine N-oxide [extracellular space] <=> Trimethylamine N-oxide [periplasm] | several | - | - | -
trimethylamine diffusion extracellular to periplasm | trimethylamine [extracellular space] <=> trimethylamine [periplasm] | several | - | - | -
Tolcapone N-Acetyl Amino Glucuronide diffusion extracellular to periplasm | Tolcapone N-Acetyl Amino Glucuronide [extracellular space] <=> Tolcapone N-Acetyl Amino Glucuronide [periplasm] | several | - | - | -
Glucuronate transport in via proton symport Tolcapone N-Acetyl Amino Glucuronide, periplasmatic | proton [periplasm] + Tolcapone N-Acetyl Amino Glucuronide [periplasm] => proton [cytosol] + Tolcapone N-Acetyl Amino Glucuronide [cytosol] | several | - | - | -
beta-glucuronidase reaction product export Tolcapone N-Acetyl Amino Metabolite, periplasmatic | Tolcapone N-Acetyl Amino Metabolite [cytosol] => Tolcapone N-Acetyl Amino Metabolite [periplasm] | several | - | - | -
Tolcapone N-Acetyl Amino Metabolite diffusion extracellular to periplasm | Tolcapone N-Acetyl Amino Metabolite [extracellular space] <=> Tolcapone N-Acetyl Amino Metabolite [periplasm] | several | - | - | -
Tolcapone Amine Glucuronide diffusion extracellular to periplasm | Tolcapone Amine Glucuronide [extracellular space] <=> Tolcapone Amine Glucuronide [periplasm] | several | - | - | -
Glucuronate transport in via proton symport Tolcapone Amine Glucuronide, periplasmatic | proton [periplasm] + Tolcapone Amine Glucuronide [periplasm] => proton [cytosol] + Tolcapone Amine Glucuronide [cytosol] | several | - | - | -
beta-glucuronidase reaction product export Tolcapone Amine Derivative, periplasmatic | Tolcapone Amine Derivative [cytosol] => Tolcapone Amine Derivative [periplasm] | several | - | - | -
Tolcapone Amine Derivative diffusion extracellular to periplasm | Tolcapone Amine Derivative [extracellular space] <=> Tolcapone Amine Derivative [periplasm] | several | - | - | -
Tolcapone 3-Beta-D-Glucuronide diffusion extracellular to periplasm | Tolcapone 3-Beta-D-Glucuronide [extracellular space] <=> Tolcapone 3-Beta-D-Glucuronide [periplasm] | several | - | - | -
Glucuronate transport in via proton symport Tolcapone 3-Beta-D-Glucuronide, periplasmatic | proton [periplasm] + Tolcapone 3-Beta-D-Glucuronide [periplasm] => proton [cytosol] + Tolcapone 3-Beta-D-Glucuronide [cytosol] | several | - | - | -
beta-glucuronidase reaction product export Tolcapone?Ñ?è, periplasmatic | Tolcapone [cytosol] => Tolcapone [periplasm] | several | - | - | -
Tolcapone?Ñ?è diffusion extracellular to periplasm | Tolcapone [extracellular space] <=> Tolcapone [periplasm] | several | - | - | -
beta-glucuronidase reaction product export Tempol Hydroxylamine, periplasmatic | Tempol Hydroxylamine [cytosol] => Tempol Hydroxylamine [periplasm] | several | - | - | -
Tempol Hydroxylamine diffusion extracellular to periplasm | Tempol Hydroxylamine [extracellular space] <=> Tempol Hydroxylamine [periplasm] | several | - | - | -
Tempol 1-O-Glucuronide And 4-O-Glucoside diffusion extracellular to periplasm | Tempol 1-O-Glucuronide And 4-O-Glucoside [extracellular space] <=> Tempol 1-O-Glucuronide And 4-O-Glucoside [periplasm] | several | - | - | -
Glucuronate transport in via proton symport Tempol 1-O-Glucuronide And 4-O-Glucoside, periplasmatic | proton [periplasm] + Tempol 1-O-Glucuronide And 4-O-Glucoside [periplasm] => proton [cytosol] + Tempol 1-O-Glucuronide And 4-O-Glucoside [cytosol] | several | - | - | -
Tempol 4-O-Glucuronide diffusion extracellular to periplasm | Tempol 4-O-Glucuronide [extracellular space] <=> Tempol 4-O-Glucuronide [periplasm] | several | - | - | -
Glucuronate transport in via proton symport Tempol 4-O-Glucuronide, periplasmatic | proton [periplasm] + Tempol 4-O-Glucuronide [periplasm] => proton [cytosol] + Tempol 4-O-Glucuronide [cytosol] | several | - | - | -
beta-glucuronidase reaction product export Tempol 4-O-Glucoside, periplasmatic | Tempol 4-O-Glucoside [cytosol] => Tempol 4-O-Glucoside [periplasm] | several | - | - | -
Tempol 4-O-Glucoside diffusion extracellular to periplasm | Tempol 4-O-Glucoside [extracellular space] <=> Tempol 4-O-Glucoside [periplasm] | several | - | - | -
Trehalose diffusion extracellular to periplasm | Trehalose [extracellular space] <=> Trehalose [periplasm] | several | - | - | -
trehalose transport via PEP:Pyr PTS, periplasmatic | Phosphoenolpyruvate [cytosol] + Trehalose [periplasm] => Pyruvate [cytosol] + alpha,alpha-Trehalose 6-phosphate [cytosol] | several | 2.7.1.69 | - | -
L-tryptophan diffusion extracellular to periplasm | L-tryptophan [extracellular space] <=> L-tryptophan [periplasm] | several | - | - | -
L-tryptophan reversible transport via proton symport, periplasmatic | proton [periplasm] + L-tryptophan [periplasm] <=> proton [cytosol] + L-tryptophan [cytosol] | several | - | - | -
thiomethyl-sulphoxide-acetaminophen-glucuronide diffusion extracellular to periplasm | thiomethyl-sulphoxide-acetaminophen-glucuronide [extracellular space] <=> thiomethyl-sulphoxide-acetaminophen-glucuronide [periplasm] | several | - | - | -
Glucuronate transport in via proton symport thiomethyl-sulphoxide-acetaminophen-glucuronide, periplasmatic | proton [periplasm] + thiomethyl-sulphoxide-acetaminophen-glucuronide [periplasm] => proton [cytosol] + thiomethyl-sulphoxide-acetaminophen-glucuronide [cytosol] | several | - | - | -
thiosulfate(2-) diffusion extracellular to periplasm | thiosulfate(2-) [extracellular space] <=> thiosulfate(2-) [periplasm] | several | - | - | -
thiosulfate transport via ABC system, periplasmatic | ATP [cytosol] + Water [cytosol] + thiosulfate(2-) [periplasm] => ADP [cytosol] + proton [cytosol] + hydrogenphosphate [cytosol] + thiosulfate(2-) [cytosol] | several | 3.6.3.25 | - | -
tetradecanoate (n-C14:0) diffusion extracellular to periplasm | tetradecanoate (n-C14:0) [extracellular space] <=> tetradecanoate (n-C14:0) [periplasm] | several | - | - | -
Tetradecanoate transport via proton symport, periplasmatic | proton [periplasm] + tetradecanoate (n-C14:0) [periplasm] => proton [cytosol] + tetradecanoate (n-C14:0) [cytosol] | several | - | - | -
L-tyrosine diffusion extracellular to periplasm | L-tyrosine [extracellular space] <=> L-tyrosine [periplasm] | several | - | - | -
L-tyrosine reversible transport via proton symport, periplasmatic | proton [periplasm] + L-tyrosine [periplasm] <=> proton [cytosol] + L-tyrosine [cytosol] | several | - | - | -
uracil diffusion extracellular to periplasm | uracil [extracellular space] <=> uracil [periplasm] | several | - | - | -
uracil transport in via proton symport, periplasmatic | proton [periplasm] + uracil [periplasm] => proton [cytosol] + uracil [cytosol] | several | - | - | -
Uridine diffusion extracellular to periplasm | Uridine [extracellular space] <=> Uridine [periplasm] | several | - | - | -
Uridine Transport in via Proton Symport Reversible, periplasmatic | proton [periplasm] + Uridine [periplasm] <=> proton [cytosol] + Uridine [cytosol] | several | - | - | -
Uridine Transport in via Sodium Symport, periplasmatic | Sodium [periplasm] + Uridine [periplasm] => Sodium [cytosol] + Uridine [cytosol] | several | - | - | -
L-valine diffusion extracellular to periplasm | L-valine [extracellular space] <=> L-valine [periplasm] | several | - | - | -
L-valine transport via ABC system, periplasmatic | ATP [cytosol] + Water [cytosol] + L-valine [periplasm] => ADP [cytosol] + proton [cytosol] + hydrogenphosphate [cytosol] + L-valine [cytosol] | several | - | - | -
L-valine reversible transport via proton symport, periplasmatic | proton [periplasm] + L-valine [periplasm] <=> proton [cytosol] + L-valine [cytosol] | several | - | - | -
Xanthine diffusion extracellular to periplasm | Xanthine [extracellular space] <=> Xanthine [periplasm] | several | - | - | -
xanthine transport in via proton symport, periplasmatic | proton [periplasm] + Xanthine [periplasm] => proton [cytosol] + Xanthine [cytosol] | several | - | - | -
xanthosine diffusion extracellular to periplasm | xanthosine [extracellular space] <=> xanthosine [periplasm] | several | - | - | -
Xanthosine transport via proton symport (periplasm), periplasmatic | proton [periplasm] + xanthosine [periplasm] <=> proton [cytosol] + xanthosine [cytosol] | several | - | - | -
aldehydo-D-xylose diffusion extracellular to periplasm | aldehydo-D-xylose [extracellular space] <=> aldehydo-D-xylose [periplasm] | several | - | - | -
D-xylose transport via ABC system, periplasmatic | ATP [cytosol] + Water [cytosol] + aldehydo-D-xylose [periplasm] => ADP [cytosol] + proton [cytosol] + hydrogenphosphate [cytosol] + aldehydo-D-xylose [cytosol] | several | - | - | -
D-Xylose Reversible Transport, periplasmatic | aldehydo-D-xylose [periplasm] <=> aldehydo-D-xylose [cytosol] | several | - | - | -
Zinc diffusion extracellular to periplasm | Zinc [extracellular space] <=> Zinc [periplasm] | several | - | - | -
zinc transport via ABC system, periplasmatic | ATP [cytosol] + Water [cytosol] + Zinc [periplasm] => ADP [cytosol] + proton [cytosol] + hydrogenphosphate [cytosol] + Zinc [cytosol] | several | 3.6.3.5 | - | -